One subsystem of AGORA2 Escherichia coli O104 H4 str Ec11 4986, a genome-scale metabolic model of Escherichia coli O104 H4 str Ec11 4986, version 2.01: 24 reactions and 22 genes.

1. S-Adenosyl-L-methionine:zymosterol C-methyltransferase
   S-Adenosyl-L-methionine + zymosterol <-> S-Adenosyl-L-homocysteine + Fecosterol + H+  (cytosol)
   Genes: WP_000816232.1 or AK819_RS13270

2. S-Adenosyl-L-methionine: Cycloartenol Methyltransferase
   S-Adenosyl-L-methionine + Cycloartenol <-> 24-Methylenecycloartanol + S-Adenosyl-L-homocysteine + H+  (cytosol)
   Genes: WP_000816232.1 or AK819_RS13270

3. S-Adenosyl-L-methionine:cytochrome-c-L-lysine N6-methyltransferase
   Protein N6,N6-dimethyl-L-lysine + S-Adenosyl-L-methionine <-> Protein N6,N6,N6-trimethyl-L-lysine + S-Adenosyl-L-homocysteine  (cytosol)
   Genes: AK819_RS10235

4. S-Adenosyl-L-methionine:calmodulin-L-lysine N6-methyltransferase
   S-Adenosyl-L-methionine + Calmodulin L-lysine <-> S-Adenosyl-L-homocysteine + Calmodulin N6-methyl-L-lysine + H+  (cytosol)
   Genes: AK819_RS10235

5. S-adenosyl-L-methionine:16-methoxy-2,3-dihydro-3-hydroxytabersonine N-methyltransferase
   16-Methoxy-2,3-dihydro-3-hydroxytabersonine + S-Adenosyl-L-methionine <-> S-Adenosyl-L-homocysteine + Deacetoxyvindoline + H+  (cytosol)
   Genes: WP_000805455.1 or AK819_RS23410

6. S-Adenosyl-L-methionine:5,7,4-trihydroxyflavone 4-O-methyltransferase
   S-Adenosyl-L-methionine + Apigenin <-> Acacetin + S-Adenosyl-L-homocysteine + H+  (cytosol)
   Genes: AK819_RS06460 or WP_000098911.1

7. hydroxycinnamoyl-CoA:anthocyanidin 3,5-diglucoside 5-O-glucoside-6-O-hydroxycinnamoyltransferase
   Caffeoyl-CoA + Pelargonidin 3,5-di-beta-D-glucoside <-> CoA + H+ + Pelargonidin 3-glucoside 5-caffeoylglucoside  (cytosol)
   Genes: AK819_RS18935

8. hydroxycinnamoyl-CoA:anthocyanidin 3,5-diglucoside 5-O-glucoside-6-O-hydroxycinnamoyltransferase
   Caffeoyl-CoA + Delphinidin 3,5-diglucoside <-> CoA + Delphinidin 3-glucoside 5-caffoyl-glucoside + H+  (cytosol)
   Genes: AK819_RS18935

9. hydroxycinnamoyl-CoA:anthocyanidin 3,5-diglucoside 5-O-glucoside-6-O-hydroxycinnamoyltransferase
   4-coumaroyl-CoA(4-) + Pelargonidin 3,5-di-beta-D-glucoside <-> Pelargonidin 3-O-beta-D-glucoside 5-O-(6-coumaroyl-beta-D-glucoside) + CoA  (cytosol)
   Genes: AK819_RS18935

10. hydroxycinnamoyl-CoA:anthocyanidin 3,5-diglucoside 5-O-glucoside-6-O-hydroxycinnamoyltransferase
   4-coumaroyl-CoA(4-) + Delphinidin 3,5-diglucoside <-> Delphinidin 3-O-beta-D-glucoside 5-O-(6-coumaroyl-beta-D-glucoside) + CoA  (cytosol)
   Genes: AK819_RS18935

11. hydroxycinnamoyl-CoA:anthocyanidin 3,5-diglucoside 5-O-glucoside-6-O-hydroxycinnamoyltransferase
   Caffeoyl-CoA + Cyanin <-> Cyanidin 3-glucoside 5-caffeoylglucoside + CoA + H+  (cytosol)
   Genes: AK819_RS18935

12. hydroxycinnamoyl-CoA:anthocyanidin 3,5-diglucoside 5-O-glucoside-6-O-hydroxycinnamoyltransferase
   4-coumaroyl-CoA(4-) + Cyanin <-> Cyanidin 3-O-beta-D-glucoside 5-O-(6-coumaroyl-beta-D-glucoside) + CoA  (cytosol)
   Genes: AK819_RS18935

13. Kievitone-hydrate hydro-lyase
   Kievitone hydrate <-> H2O + Kievitone  (cytosol)
   Genes: AK819_RS04435

14. 4-Methylumbelliferyl-acetate acylhydrolase
   4-Methylumbelliferyl acetate + H2O <-> Acetate + H+ + Hymecromone  (cytosol)
   Genes: AK819_RS25240 or WP_000801832.1

15. Malonyl-CoA:anthranilate N-malonyltransferase
   anthranilate + Malonyl-CoA <-> CoA + N-Malonylanthranilate  (cytosol)
   Genes: WP_001186650.1 or AK819_RS23565

16. (R)-mandelate:NAD+ 2-oxidoreductase
   NAD+ + (R)-Mandelate <-> Benzoylformate + H+ + NADH  (cytosol)
   Genes: WP_001289162.1 or AK819_RS16835 or WP_000799956.1

17. Orsellinate carboxy-lyase
   H+ + Orsellinate <-> CO2 + Orcinol  (cytosol)
   Genes: WP_000863197.1

18. quercetin:oxygen 2,3-oxidoreductase (decyclizing)
   O2 + Quercetin <-> 2-Protocatechoylphloroglucinolcarboxylate + carbon monoxide  (cytosol)
   Genes: WP_000639066.1

19. (R)-(+)-Citronellal:NAD+ Oxidoreductase
   H2O + NAD+ + (R)-(+)-Citronellal <-> Citronellate + 2 H+ + NADH  (cytosol)
   Genes: WP_001289162.1 or WP_000799956.1 or AK819_RS16835

20. (S)-(-)-Citronellal:NAD+ Oxidoreductase
   H2O + NAD+ + (S)-3,7-Dimethyloct-6-enal <-> Citronellate + 2 H+ + NADH  (cytosol)
   Genes: WP_001289162.1 or AK819_RS16835 or WP_000799956.1

21. thiomorpholine-3-carboxylate:NADP+ 5,6-oxidoreductase
   NADP+ + Thiomorpholine 3-carboxylate <-> 3,4-Dehydrothiomorpholine-3-carboxylate + H+ + NADPH  (cytosol)
   Genes: AK819_RS01575 or WP_001028096.1

22. thiomorpholine-3-carboxylate:NAD+ 5,6-oxidoreductase
   NAD+ + Thiomorpholine 3-carboxylate <-> 3,4-Dehydrothiomorpholine-3-carboxylate + H+ + NADH  (cytosol)
   Genes: AK819_RS01575 or WP_001028096.1

23. violaxanthin-neoxanthin isomerase (epoxide-opening)
   Violaxanthin <-> Neoxanthin  (cytosol)
   Genes: AK819_RS00295 or AK819_RS22695

24. violaxanthin-neoxanthin isomerase (epoxide-opening)
   9-cis-Neoxanthin <-> 9-cis-Violaxanthin  (cytosol)
   Genes: AK819_RS00295 or AK819_RS22695

Subsystem: Flavonoid, isoflavonoid, and polyphenol metabolism